A KEGG organism pathway
Organism: Limosilactobacillus fermentum IFO 3956 (Prokaryotes > Bacteria > Bacilli > Limosilactobacillus)
Genes are placed on KEGG's reference pathway by orthology. The organism may not use every step.

## Reactions
3-Oxohexanoyl-CoA <=> Butanoyl-CoA + Acetyl-CoA. Acetyl-CoA + Butanoyl-CoA <=> CoA + 3-Oxohexanoyl-CoA (R01177, EC 2.3.1.9). Catalysed by acetyl-CoA C-acetyltransferase: LAF_0989.
Acetoacetyl-CoA <=> Acetyl-CoA. 2 Acetyl-CoA <=> CoA + Acetoacetyl-CoA (R00238, EC 2.3.1.9). Catalysed by acetyl-CoA C-acetyltransferase: LAF_0989.
Primary alcohol <=> Aldehyde. Primary alcohol + NAD+ <=> Aldehyde + NADH + H+ (R00623, EC 1.1.1.1). Catalysed by acetaldehyde dehydrogenase / alcohol dehydrogenase: LAF_0277; alcohol dehydrogenase, propanol-preferring: LAF_1528, LAF_1579.

The pathway described above: Fatty acid degradation - Limosilactobacillus fermentum IFO 3956
KEGG pathway lfe00071
Class: Metabolism > Lipid metabolism
